One subsystem of AGORA2 Salmonella enterica subsp enterica serovar Paratyphi A str ATCC 9150, a genome-scale metabolic model of Salmonella enterica subsp enterica serovar Paratyphi A str ATCC 9150, version 2.01: 15 reactions and 16 genes.

1. 3,4-Dihydroxy-2-butanone-4-phosphate synthase, EC 4.1.99.12
   D-ribulose 5-phosphate(2-) -> 3,4-dihydroxy-2-butanone 4-phosphate + Formate + H+  (cytosol)
   Genes: 295319.3.3008_6.peg

2. riboflavin synthase, EC 2.5.1.9
   4-(1-D-Ribitylamino)-5-aminouracil + 3,4-dihydroxy-2-butanone 4-phosphate -> 6,7-Dimethyl-8-(1-D-ribityl)lumazine + 2 H2O + phosphate  (cytosol)
   Genes: 295319.3.1177_8.peg

3. riboflavin synthase, EC 2.5.1.9
   2 6,7-Dimethyl-8-(1-D-ribityl)lumazine -> 4-(1-D-Ribitylamino)-5-aminouracil + Riboflavin  (cytosol)
   Genes: 295319.3.2156_10.peg

4. CTP:riboflavin 5-phosphotransferase
   CTP + Riboflavin <-> CDP + FMN + H+  (cytosol)
   Genes: WP_000706452.1

5. Acid Phosphatase (FMN), EC 3.1.3.2
   FMN + H2O -> phosphate + Riboflavin  (cytosol)
   Genes: WP_000217910.1

6. Riboflavin Kinase, EC 2.7.1.26
   ATP + Riboflavin -> ADP + FMN + H+  (cytosol)
   Genes: 295319.3.263_17_19.peg

7. FMN Adenylyltransferase, EC 2.7.7.2
   ATP + FMN + H+ -> FAD + Diphosphate  (cytosol)
   Genes: 295319.3.263_17_19.peg

8. diaminohydroxyphosphoribosylaminopryrimidine deaminase (25drapp), EC 3.5.4.26
   2,5-Diamino-6-(ribosylamino)-4-(3H)-pyrimidinone 5-phosphate + H2O + H+ -> 5-Amino-6-(5-phosphoribosylamino)uracil + Ammonium  (cytosol)
   Genes: 295319.3.1178_2_5.peg

9. 5-amino-6-(5-phosphoribosylamino)uracil reductase, EC 1.1.1.193
   5-Amino-6-(5-phosphoribosylamino)uracil + H+ + NADPH -> 5-Amino-6-(5-phosphoribitylamino)uracil + NADP+  (cytosol)
   Genes: 295319.3.1178_2_5.peg

10. pyrimidine phosphatase, EC 3.1.3.-
   5-Amino-6-(5-phosphoribitylamino)uracil + H2O -> 4-(1-D-Ribitylamino)-5-aminouracil + phosphate  (cytosol)

11. Ferroxidase, EC 1.16.3.1
   4 Fe2+ + 4 H+ + O2 -> 4 Fe3+ + 2 H2O  (cytosol)
   Genes: SEEPA511_RS08880

12. GTP cyclohydrolase II, EC 3.5.4.25
   GTP + 3 H2O -> 2,5-Diamino-6-hydroxy-4-(5-phosphoribosylamino)-pyrimidine + Formate + 2 H+ + Diphosphate  (cytosol)
   Genes: 295319.3.2062.peg

13. diaminohydroxyphosphoribosylaminopyrimidine deaminase, EC 3.5.4.26
   2,5-Diamino-6-hydroxy-4-(5-phosphoribosylamino)-pyrimidine + H2O + H+ -> 5-Amino-6-(5-phosphoribosylamino)uracil + Ammonium  (cytosol)
   Genes: SEEPA511_RS06860 and SEEPA511_RS06860

14. GTP diphosphokinase, EC 2.7.6.5
   ATP + GTP -> AMP + Guanosine 3-diphosphate 5-triphosphate + H+  (cytosol)
   Genes: SEEPA511_RS04575 or SEEPA511_RS00485

15. 5-Nucleotidase (dTMP), EC 3.1.3.35, 3.1.3.5, 3.1.3.89
   H2O + NMN -> phosphate + N-Ribosylnicotinamide  (cytosol)
   Genes: (SEEPA511_RS21895 or SEEPA511_RS19150 or SEEPA511_RS07270) or SEEPA511_RS21300

Genes: WP_000217910.1, 295319.3.1178_2_5.peg, 295319.3.3008_6.peg, SEEPA511_RS06860, SEEPA511_RS08880, 295319.3.263_17_19.peg, 295319.3.2062.peg, SEEPA511_RS04575, SEEPA511_RS00485, SEEPA511_RS21895, SEEPA511_RS19150, SEEPA511_RS07270, SEEPA511_RS21300, WP_000706452.1, 295319.3.1177_8.peg, 295319.3.2156_10.peg

Subsystem: Vitamin B2 metabolism